One subsystem of modelSbo (franciscozorrilla/Chalmers-iGEM2018), a genome-scale metabolic model of an organism or community that the file does not name: 3 reactions.

- 19 Ala-tRNA(Ala) + 3 Arg-tRNA(Arg) + 5 Asn-tRNA(Asn) + 7 Asp-tRNA(Asp) + 479 ATP + 5 Gln-tRNA(Gln) + 7 Glu-tRNA(Glu) + 6 Gly-tRNA(Gly) + 479 H2O + 3 His-tRNA(His) + 8 Ile-tRNA(Ile) + 11 Leu-tRNA(Leu) + 5 Lys-tRNA(Lys) + 3 Met-tRNA(Met) + 7 Phe-tRNA(Phe) + 6 Pro-tRNA(Pro) + 6 Ser-tRNA(Ser) + 8 Thr-tRNA(Thr) + 4 Trp-tRNA(Trp) + 3 Tyr-tRNA(Tyr) + 4 Val-tRNA(Val) → 479 ADP + 479 H+ + 479 phosphate + 19 tRNA(Ala) + 3 tRNA(Arg) + 5 tRNA(Asn) + 7 tRNA(Asp) + 5 tRNA(Gln) + 7 tRNA(Glu) + 6 tRNA(Gly) + 3 tRNA(His) + 8 tRNA(Ile) + 11 tRNA(Leu) + 5 tRNA(Lys) + 3 tRNA(Met) + 7 tRNA(Phe) + 6 tRNA(Pro) + 6 tRNA(Ser) + 8 tRNA(Thr) + 4 tRNA(Trp) + 3 tRNA(Tyr) + 4 tRNA(Val) + MFalpha2 in the cytoplasm. MFalpha2 formation, no gene assigned.
- MFalpha2 [cytoplasm] ⇌ MFalpha2 [extracellular]. MFalpha2 transport, no gene assigned.
Boundary reactions, extracellular, leaves the system: MFalpha2.

Subsystem: Alpha Pheromone